SRR9274702.asm1 (Gibbons-Lab/2021_microbiome_course_data): Transport of unknown mechanism
Organism: an organism or community that the file does not name
5 reactions.
The model file names no subsystems; reactions are grouped by the subsystem or pathway that their identifiers have in BiGG, VMH, KEGG or MetaCyc, so a group may be only a fragment of its pathway.

1. Acetamide transport, extracellular (ADtr)
   Acetamide [extracellular space] => Acetamide [cytosol]

2. Release of biotin across the basolatral membrane (BTNTe)
   Biotin [cytosol] <=> Biotin [extracellular space]

3. DHPt
   4,5-dihydroxy-2,3-pentanedione [cytosol] => 4,5-dihydroxy-2,3-pentanedione [extracellular space]

4. IBTOLt
   Isobutanol [cytosol] => Isobutanol [extracellular space]

5. Thiamine transprot (passive - red blood cell) (THMtrbc)
   Thiamin [extracellular space] <=> Thiamin [cytosol]